SRR9206145.asm1 (Gibbons-Lab/2021_microbiome_course_data): Fatty acid activation
Organism: an organism or community that the file does not name
7 reactions and 4 genes.
The model file names no subsystems; reactions are grouped by the subsystem or pathway that their identifiers have in BiGG, VMH, KEGG or MetaCyc, so a group may be only a fragment of its pathway.

1. Fatty acid  CoA ligase  hexadecanoate (FACOAL160), EC 6.2.1.3
   ATP + Coenzyme A + Hexadecanoate (n-C16:0) => AMP + Palmitoyl-CoA (n-C16:0CoA) + Diphosphate  (cytosol)
   Genes: k141_169_50 or k141_217_23 or k141_217_53 or k141_97_283
   Rhea 30751, 30752; KEGG R01280; MetaNetX MNXR99153

2. Fatty acid  CoA ligase  hexadecenoate (FACOAL161)
   ATP + Coenzyme A + Hexadecenoate (n-C16:1) => AMP + Hexadecenoyl-CoA (n-C16:1CoA) + Diphosphate  (cytosol)
   Genes: k141_169_50 or k141_217_23 or k141_217_53 or k141_97_283
   MetaNetX MNXR99156

3. Fatty acid  CoA ligase  octadecanoate (FACOAL180), EC 6.2.1.3
   ATP + Coenzyme A + Octadecanoate (n-C18:0) => AMP + Diphosphate + Stearoyl-CoA (n-C18:0CoA)  (cytosol)
   Genes: k141_169_50 or k141_217_23 or k141_217_53 or k141_97_283
   Rhea 33615, 33616; MetaNetX MNXR99164

4. Fatty acid  CoA ligase  octadecenoate (FACOAL181)
   ATP + Coenzyme A + Octadecenoate (n-C18:1) => AMP + Octadecenoyl-CoA (n-C18:1CoA) + Diphosphate  (cytosol)
   Genes: k141_169_50 or k141_217_23 or k141_217_53 or k141_97_283
   MetaNetX MNXR99168

5. Fatty-acid--CoA ligase (FACOAL1812)
   ATP + Coenzyme A + Vaccenic acid => AMP + Diphosphate + Vaccenyl coenzyme A  (cytosol)
   Genes: k141_169_50 or k141_217_23 or k141_97_283
   MetaNetX MNXR99170

6. Linoleic acid:CoA ligase (AMP-forming) (FACOAL1821), EC 6.2.1.3
   ATP + Coenzyme A + Linoleic acid (all cis C18:2) n-6 => AMP + Linoleic coenzyme A + Diphosphate  (cytosol)
   Genes: k141_169_50 or k141_217_23 or k141_217_53 or k141_97_283
   Rhea 33651, 33652; MetaNetX MNXR99175

7. Fatty-acid--CoA ligase (octanoate) (FACOAL80), EC 6.2.1.3
   ATP + Coenzyme A + Octanoate (n-C8:0) => AMP + Octanoyl-CoA (n-C8:0CoA) + Diphosphate  (cytosol)
   Genes: k141_169_50 or k141_217_23 or k141_217_53 or k141_97_283
   Rhea 33631, 33632; MetaNetX MNXR99205